# Pyruvate metabolism - Pseudomonas aeruginosa PA1R
KEGG pathway paer00620
Organism: Pseudomonas aeruginosa PA1R (Prokaryotes > Bacteria > other Gammaproteobacteria > Pseudomonas)
Derived from the reference map by orthology, which does not show that the pathway is active here.
Class: Metabolism > Carbohydrate metabolism

Pyruvate oxidation, pyruvate => acetyl-CoA (module M00307, complete in this genome):
1. Pyruvate + Thiamin diphosphate => 2-(alpha-Hydroxyethyl)thiamine diphosphate. Pyruvate + Thiamin diphosphate <=> 2-(alpha-Hydroxyethyl)thiamine diphosphate + CO2 (R00014, EC 1.2.4.1). Catalysed by pyruvate dehydrogenase E1 component: PA1R_gp2940.
2. 2-(alpha-Hydroxyethyl)thiamine diphosphate + Enzyme N6-(lipoyl)lysine <=> [Dihydrolipoyllysine-residue acetyltransferase] S-acetyldihydrolipoyllysine + Thiamin diphosphate (R03270, EC 1.2.4.1). Catalysed by pyruvate dehydrogenase E1 component: PA1R_gp2940.
3. [Dihydrolipoyllysine-residue acetyltransferase] S-acetyldihydrolipoyllysine <=> Acetyl-CoA + Enzyme N6-(dihydrolipoyl)lysine. Acetyl-CoA + Enzyme N6-(dihydrolipoyl)lysine <=> CoA + [Dihydrolipoyllysine-residue acetyltransferase] S-acetyldihydrolipoyllysine (R02569, EC 2.3.1.12). Catalysed by pyruvate dehydrogenase E2 component (dihydrolipoyllysine-residue acetyltransferase): PA1R_gp2043, PA1R_gp2941.
* Alternative to steps 1-3: Pyruvate => Acetyl-CoA. Pyruvate + CoA + NAD+ <=> Acetyl-CoA + CO2 + NADH + H+ (R00209, EC 1.2.1.104). Catalysed by pyruvate dehydrogenase E1 component: PA1R_gp2940; dihydrolipoyl dehydrogenase: PA1R_gp0051, PA1R_gp2750, PA1R_gp5168; pyruvate dehydrogenase E2 component (dihydrolipoyllysine-residue acetyltransferase): PA1R_gp2043, PA1R_gp2941.
4. Enzyme N6-(dihydrolipoyl)lysine <=> Enzyme N6-(lipoyl)lysine. Enzyme N6-(dihydrolipoyl)lysine + NAD+ <=> Enzyme N6-(lipoyl)lysine + NADH + H+ (R07618, EC 1.8.1.4). Catalysed by dihydrolipoyl dehydrogenase: PA1R_gp0051, PA1R_gp2750, PA1R_gp5168.

Phosphate acetyltransferase-acetate kinase pathway, acetyl-CoA => acetate (module M00579, complete in this genome):
1. Acetyl-CoA <=> Acetyl phosphate. Acetyl-CoA + Orthophosphate <=> CoA + Acetyl phosphate (R00230, EC 2.3.1.8). Catalysed by phosphate acetyltransferase: PA1R_gp4357.
2. Acetyl phosphate <=> Acetate. ATP + Acetate <=> ADP + Acetyl phosphate (R00315, EC 2.7.2.1). Catalysed by acetate kinase: PA1R_gp4358.

C4-dicarboxylic acid cycle, NADP - malic enzyme type (module M00172, partly present):
1. Phosphoenolpyruvate => Oxaloacetate. Orthophosphate + Oxaloacetate <=> H2O + Phosphoenolpyruvate + CO2 (R00345, EC 4.1.1.31). Catalysed by phosphoenolpyruvate carboxylase: PA1R_gp1544.
2. Oxaloacetate <=> (S)-Malate. Reaction R00343. No gene is listed for this step.
3. (S)-Malate <=> Pyruvate + CO2. (S)-Malate + NADP+ <=> Pyruvate + CO2 + NADPH + H+ (R00216, EC 1.1.1.40). Catalysed by malate dehydrogenase (oxaloacetate-decarboxylating)(NADP+): PA1R_gp2972.
4. Pyruvate <=> Phosphoenolpyruvate. Reaction R00206. No gene is listed for this step.

Further reactions:
* Pyruvate <=> Phosphoenolpyruvate. ATP + Pyruvate + H2O <=> AMP + Phosphoenolpyruvate + Orthophosphate (R00199, EC 2.7.9.2). Catalysed by pyruvate, water dikinase: PA1R_gp5347, PA1R_gp5387.
* Phosphoenolpyruvate => Pyruvate. ATP + Pyruvate <=> ADP + Phosphoenolpyruvate (R00200, EC 2.7.1.40). Catalysed by pyruvate kinase: PA1R_gp2228, PA1R_gp5080.
* Acetyl phosphate => Acetate. Acetyl phosphate + H2O <=> Acetate + Orthophosphate (R00317, EC 3.6.1.7). Catalysed by acylphosphatase: PA1R_gp4481.
* Acetate <=> Acetyl-CoA. ATP + Acetate + CoA <=> ADP + Acetyl-CoA + Orthophosphate (R00229, EC 6.2.1.13). Catalysed by acetate---CoA ligase (ADP-forming): PA1R_gp4616.
* Acetate <=> Acetyl adenylate. ATP + Acetate <=> Diphosphate + Acetyl adenylate (R00316, EC 6.2.1.1). Catalysed by acetyl-CoA synthetase: PA1R_gp0350, PA1R_gp2649, PA1R_gp4410.
* Acetyl adenylate <=> Acetyl-CoA. Acetyl adenylate + CoA <=> AMP + Acetyl-CoA (R00236, EC 6.2.1.1). Catalysed by acetyl-CoA synthetase: PA1R_gp0350, PA1R_gp2649, PA1R_gp4410.
* Acetyl-CoA => Acetoacetyl-CoA. 2 Acetyl-CoA <=> CoA + Acetoacetyl-CoA (R00238, EC 2.3.1.9). Catalysed by acetyl-CoA C-acetyltransferase: PA1R_gp0348, PA1R_gp1816, PA1R_gp2702, PA1R_gp5314.
* Acetyl-CoA => (S)-Malate. (S)-Malate + CoA <=> Acetyl-CoA + H2O + Glyoxylate (R00472, EC 2.3.3.9). Catalysed by malate synthase: PA1R_gp3992.
* (S)-Malate <=> Pyruvate. (S)-Malate + NAD+ <=> Pyruvate + CO2 + NADH + H+ (R00214, EC 1.1.1.38). Catalysed by malate dehydrogenase (oxaloacetate-decarboxylating): PA1R_gp1312.
* Oxaloacetate => Pyruvate. Oxaloacetate <=> Pyruvate + CO2 (R00217, EC 4.1.1.112). Catalysed by oxaloacetate decarboxylase: PA1R_gp2794.
* Pyruvate => Acetate. Pyruvate + Ubiquinone + H2O <=> Acetate + Ubiquinol + CO2 (R03145, EC 1.2.5.1). Catalysed by pyruvate dehydrogenase (quinone): PA1R_gp3230.
* Acetate <=> Acetyl-CoA. Succinyl-CoA + Acetate <=> Acetyl-CoA + Succinate (R10343, EC 2.8.3.18). Catalysed by succinyl-CoA:acetate CoA-transferase: PA1R_gp3380.
* Acetyl-CoA => Malonyl-CoA. ATP + Acetyl-CoA + HCO3- <=> ADP + Orthophosphate + Malonyl-CoA (R00742, EC 6.4.1.2). Catalysed by acetyl-CoA carboxylase, biotin carboxylase subunit: PA1R_gp2770, PA1R_gp4004; acetyl-CoA carboxylase carboxyl transferase subunit alpha: PA1R_gp1456; acetyl-CoA carboxylase carboxyl transferase subunit beta: PA1R_gp0951; acetyl-CoA carboxylase biotin carboxyl carrier protein: PA1R_gp2769, PA1R_gp4003.
* Acetyl-CoA => alpha-Isopropylmalate. alpha-Isopropylmalate + CoA <=> Acetyl-CoA + 3-Methyl-2-oxobutanoic acid + H2O (R01213, EC 2.3.3.13). Catalysed by 2-isopropylmalate synthase: PA1R_gp1657.
* (R)-Lactate => Pyruvate. (R)-Lactate + Acceptor <=> Pyruvate + Reduced acceptor (R00297, EC 1.1.99.6). Catalysed by D-lactate dehydrogenase: PA1R_gp2688.
* (R)-Lactate <=> Pyruvate. (R)-Lactate + NAD+ <=> Pyruvate + NADH + H+ (R00704, EC 1.1.1.28). Catalysed by D-lactate dehydrogenase: PA1R_gp4453.
* Oxaloacetate <=> Phosphoenolpyruvate. ATP + Oxaloacetate <=> ADP + Phosphoenolpyruvate + CO2 (R00341, EC 4.1.1.49). Catalysed by phosphoenolpyruvate carboxykinase (ATP): PA1R_gp3125.
* Phosphoenolpyruvate => Pyruvate. Nucleoside triphosphate + Pyruvate <=> NDP + Phosphoenolpyruvate (R02320, EC 2.7.1.40). Catalysed by pyruvate kinase: PA1R_gp2228, PA1R_gp5080.
* (S)-Malate <=> Fumarate. (S)-Malate <=> Fumarate + H2O (R01082, EC 4.2.1.2). Catalysed by fumarate hydratase, class I: PA1R_gp2232; fumarate hydratase, class II: PA1R_gp2370, PA1R_gp4376.
* (S)-Malate <=> Oxaloacetate. (S)-Malate + FAD <=> Oxaloacetate + FADH2 (R01257, EC 1.1.5.4). Catalysed by malate dehydrogenase (quinone): PA1R_gp1293, PA1R_gp2548.
* Ethanol <=> Acetaldehyde. Ethanol + NADP+ <=> Acetaldehyde + NADPH + H+ (R00746, EC 1.1.1.2). Catalysed by alcohol dehydrogenase (NADP+): PA1R_gp0076.
* Acetaldehyde <=> Acetate. Acetaldehyde + NAD+ + H2O <=> Acetate + NADH + H+ (R00710, EC 1.2.1.3). Catalysed by aldehyde dehydrogenase (NAD+): PA1R_gp2821.
* Acetaldehyde <=> Acetate. Acetaldehyde + NADP+ + H2O <=> Acetate + NADPH + H+ (R00711, EC 1.2.1.-). Catalysed by aldehyde dehydrogenase: PA1R_gp1911.
* Ethanol <=> Acetaldehyde. Ethanol + NAD+ <=> Acetaldehyde + NADH + H+ (R00754, EC 1.1.1.1). Catalysed by S-(hydroxymethyl)glutathione dehydrogenase / alcohol dehydrogenase: PA1R_gp1447; alcohol dehydrogenase, propanol-preferring: PA1R_gp3361.
* (R)-S-Lactoylglutathione => (R)-Lactate. (R)-S-Lactoylglutathione + H2O <=> Glutathione + (R)-Lactate (R01736, EC 3.1.2.6). Catalysed by hydroxyacylglutathione hydrolase: PA1R_gp4354, PA1R_gp5438.
* Methylglyoxal => (R)-Lactate. (R)-Lactate <=> Methylglyoxal + H2O (R09796, EC 4.2.1.130). Catalysed by D-lactate dehydratase / protein deglycase: PA1R_gp4748.
* (R)-S-Lactoylglutathione <=> Methylglyoxal. (R)-S-Lactoylglutathione <=> Glutathione + Methylglyoxal (R02530, EC 4.4.1.5). Catalysed by lactoylglutathione lyase: PA1R_gp1342, PA1R_gp3038, PA1R_gp4216.

Other genes on the map:
* PA1R_gp0183: L-lactate dehydrogenase [K29125; EC 1.1.5.15]
* PA1R_gp2687: L-lactate dehydrogenase [K29125; EC 1.1.5.15]
* PA1R_gp1787: Glyoxylate reductase [K00090; EC 1.1.1.79, 1.1.1.81, 1.1.1.215]
* PA1R_gp3370: Pyruvate carboxyl transferase subunit
* PA1R_gp3369: Pyruvate carboxyl transferase subunit
* PA1R_gp3827: Fumarylacetoacetate hydrolase family protein [K29029; EC 5.3.2.2]

Modules complete in this genome:
* Phosphate acetyltransferase-acetate kinase pathway, acetyl-CoA => acetate (M00579)
* Pyruvate oxidation, pyruvate => acetyl-CoA (M00307)
